One subsystem of Bacteroides uniformis ATCC 8492 (zimmmermann-kogadeeva-group/GEMsembler), a genome-scale metabolic model of Bacteroides uniformis ATCC 8492: 8 reactions and 13 genes.

1. 4-amino-5-hydroxymethyl-2-methylpyrimidine synthetase
   5-amino-1-(5-phospho-D-ribosyl)imidazole + Water => 4-Amino-5-hydroxymethyl-2-methylpyrimidine + glycolaldehyde + 0.5 O2 + hydrogenphosphate  (cytoplasm)
   Genes: 411479.1.peg.957

2. hydroxymethylpyrimidine kinase (ATP), EC 2.7.1.49
   4-Amino-5-hydroxymethyl-2-methylpyrimidine + ATP => 4-Amino-2-methyl-5-phosphomethylpyrimidine + ADP + proton  (cytoplasm)
   Genes: 411479.1.peg.961

3. phosphomethylpyrimidine kinase, EC 2.7.4.7
   4-Amino-2-methyl-5-phosphomethylpyrimidine + ATP => 2-Methyl-4-amino-5-hydroxymethylpyrimidine diphosphate + ADP  (cytoplasm)
   Genes: 411479.1.peg.961

4. thiamine-phosphate diphosphorylase, EC 2.5.1.3
   2-Methyl-4-amino-5-hydroxymethylpyrimidine diphosphate + 4-Methyl-5-(2-phosphoethyl)-thiazole + proton => Diphosphate + Thiamin monophosphate  (cytoplasm)
   Genes: 411479.1.peg.2399 or 411479.1.peg.954 or 411479.1.peg.960

5. thiamine-phosphate kinase, EC 2.7.4.16
   ATP + Thiamin monophosphate => ADP + Thiamine diphosphate  (cytoplasm)
   Genes: 411479.1.peg.2517

6. 4-amino-2-methyl-5-phosphomethylpyrimidine synthetase
   5-amino-1-(5-phospho-D-ribosyl)imidazole + Water + Nicotinamide adenine dinucleotide => 4-Amino-2-methyl-5-phosphomethylpyrimidine + 2 Formate + 3 proton + Nicotinamide adenine dinucleotide - reduced  (cytoplasm)
   Genes: 411479.10.peg.957

7. thiazole phosphate synthesis
   ATP + L-cysteine + 1-deoxy-D-xylulose 5-phosphate + L-tyrosine => 4-Hydroxy-benzyl alcohol + 4-Methyl-5-(2-phosphoethyl)-thiazole + L-alanine + AMP + carbon dioxide + Water + proton + Diphosphate  (cytoplasm)
   Genes: 411479.1.peg.2932 and 411479.1.peg.821 and 411479.1.peg.955 and 411479.1.peg.958 and 411479.1.peg.959

8. Thiamin Pyrophosphokinase (Ec 2.7.6.2)
   ATP + Thiamin => AMP + proton + Thiamine diphosphate  (cytoplasm)
   Genes: 411479.1.peg.2435

Subsystem: Thiamine metabolism